' in Pseudomonas aeruginosa PAO1
Subsystem of Metabolic_model_2008_MOPS_glycerol_lb1000_GPR (medeirosfilho1/Integration-paeruginosa), a genome-scale metabolic model of Pseudomonas aeruginosa PAO1. It holds 1 reaction.
The model file names no subsystems; reactions are grouped by the subsystem or pathway that their identifiers have in BiGG, VMH, KEGG or MetaCyc, so a group may be only a fragment of its pathway.

Boundary reactions, cytosol, closed by default: Nicotinamide adenine dinucleotide - reduced.